Citric Acid Cycle in an organism or community that the file does not name
Subsystem of GCF_051065075.1 (pascalaldo/bigg_models_data), a genome-scale metabolic model of an organism or community that the file does not name. It holds 7 reactions and 6 genes.
The model file names no subsystems; reactions are grouped by the subsystem or pathway that their identifiers have in BiGG, VMH, KEGG or MetaCyc, so a group may be only a fragment of its pathway.

1. Fumarase, EC 4.2.1.2
   Fumarate + H2O ⇌ L-Malate  (cytosol)
   Genes: CLOINNGCF_051065075_02940

2. Malate dehydrogenase, EC 1.1.1.299, 1.1.1.37
   L-Malate + NAD+ ⇌ H+ + NADH + Oxaloacetate  (cytosol)
   Genes: CLOINNGCF_051065075_18345

3. Citrate synthase, EC 2.3.3.1, 2.3.3.16, 2.3.3.3
   Acetyl-CoA + H2O + Oxaloacetate → Citrate + CoA + H+  (cytosol)
   Genes: CLOINNGCF_051065075_01020 or CLOINNGCF_051065075_12005

4. Aconitate hydratase, EC 4.2.1.3
   Citrate ⇌ Isocitrate  (cytosol)
   Genes: CLOINNGCF_051065075_12000

5. Aconitase (half-reaction B, Isocitrate hydro-lyase), EC 4.2.1.3
   Cis-Aconitate + H2O ⇌ Isocitrate  (cytosol)
   Genes: CLOINNGCF_051065075_12000

6. Isocitrate dehydrogenase (NADP), EC 1.1.1.42
   Isocitrate + NADP+ ⇌ 2-Oxoglutarate + CO2 + NADPH  (cytosol)
   Genes: CLOINNGCF_051065075_12010

7. Aconitase (half-reaction A, Citrate hydro-lyase), EC 4.2.1.3
   Citrate ⇌ Cis-Aconitate + H2O  (cytosol)
   Genes: CLOINNGCF_051065075_12000

Genes: CLOINNGCF_051065075_12000, CLOINNGCF_051065075_01020, CLOINNGCF_051065075_12005, CLOINNGCF_051065075_02940, CLOINNGCF_051065075_12010, CLOINNGCF_051065075_18345